712531.0 (lanl/friendlyNets): D-Glutamine and D-glutamate metabolism
Organism: Selenomonas sp. oral taxon 137
3 reactions and 3 genes.
The model file names no subsystems; reactions are grouped by the subsystem or pathway that their identifiers have in BiGG, VMH, KEGG or MetaCyc, so a group may be only a fragment of its pathway.

1. UDP-N-acetylmuramate:L-alanine ligase (ADP-forming) (rxn02286_c0), EC 6.3.2.8
   UDP-MurNAc + ATP + L-Alanine → UDP-N-acetylmuramoyl-L-alanine + ADP + Phosphate + H+  (cytosol)
   Genes: EFR40880.1

2. UDP-N-acetylmuramoyl-L-alanine:D-glutamate ligase(ADP-forming) (rxn02008_c0), EC 6.3.2.9
   D-Glutamate + ATP + UDP-N-acetylmuramoyl-L-alanine → ADP + Phosphate + H+ + UDP-N-acetylmuramoyl-L-alanyl-D-glutamate  (cytosol)
   Genes: EFR40992.1

3. glutamate racemase (rxn00193_c0), EC 5.1.1.3
   L-Glutamate ⇌ D-Glutamate  (cytosol)
   Genes: EFR40938.1

Genes: EFR40880.1, EFR40992.1, EFR40938.1